N-Glycan biosynthesis in Ornithobacterium rhinotracheale (strain ATCC 51463 / DSM 15997 / CCUG 23171 / LMG 9086)
Subsystem of Path2Models BMID000000142819, a genome-scale metabolic model of Ornithobacterium rhinotracheale (strain ATCC 51463 / DSM 15997 / CCUG 23171 / LMG 9086). It holds 1 reaction and 1 gene.
The model assigns no subsystems; reactions are grouped by the KEGG pathway of their KEGG reaction, so a group may be only a fragment of its pathway. Arrows are two-way because the pipeline did not curate directions.

reaction | equation | compartment | EC | gene rule | PMID
GDPmannose:dolichyl-phosphate O-beta-D-mannosyltransferase | H(+) + GDP-alpha-D-mannose + Dolichyl phosphate <-> Dolichyl phosphate D-mannose + GDP(2-) | intracellular | 2.4.1.83 | ORNRH_RS05005 [Ornrh_1029] | -